One subsystem of Path2Models BMID000000142054, a genome-scale metabolic model of Lactobacillus casei (strain LC2W): 8 reactions and 7 genes.
The model assigns no subsystems; reactions are grouped by the KEGG pathway of their KEGG reaction, so a group may be only a fragment of its pathway. Arrows are two-way because the pipeline did not curate directions.

reaction | equation | compartment | EC | gene rule | PMID
Biotinyl-5'-AMP:apo-[carboxylase] ligase (AMP-forming) | H(+) + AMP + Holo-[carboxylase] ⇌ biotinyl-5'-AMP + Apo-[carboxylase] | intracellular | 6.3.4.10, 6.3.4.11, 6.3.4.15, 6.3.4.9 | LC2W_0892 | -
biotin:CoA ligase (AMP-forming) | H(+) + ATP + biotin ⇌ diphosphate(3-) + biotinyl-5'-AMP | intracellular | 6.2.1.11, 6.3.4.10, 6.3.4.11, 6.3.4.15, 6.3.4.9 | LC2W_0892 | -
3-hydroxyglutaryl-[acp]-methyl-ester:NADP+ oxidoreductase | H(+) + NADPH + 3-Ketoglutaryl-[acp] methyl ester ⇌ NADP(+) + 3-Hydroxyglutaryl-[acp] methyl ester | intracellular | 1.1.1.100 | LC2W_1018 or LC2W_2194 or LC2W_2260 | -
3-hydroxyglutaryl-[acp]-methyl-ester hydro-lyase | H2O + Enoylglutaryl-[acp] methyl ester ⇌ 3-Hydroxyglutaryl-[acp] methyl ester | intracellular | 4.2.1.59 | LC2W_2257 or LC2W_2266 | -
3-hydroxypimeloyl-[acp]-methyl-ester:NADP+ oxidoreductase | H(+) + NADPH + 3-Ketopimeloyl-[acp] methyl ester ⇌ NADP(+) + 3-Hydroxypimeloyl-[acp] methyl ester | intracellular | 1.1.1.100 | LC2W_1018 or LC2W_2194 or LC2W_2260 | -
3-hydroxypimeloyl-[acp]-methyl-ester hydro-lyase | H2O + Enoylpimeloyl-[acp] methyl ester ⇌ 3-Hydroxypimeloyl-[acp] methyl ester | intracellular | 4.2.1.59 | LC2W_2257 or LC2W_2266 | -
glutaryl-[acp]-methyl-ester:malonyl-[acyl-carrier protein] C-acyltransferase (decarboxylating) | CO(2) + holo-[acyl-carrier protein] + 3-Ketopimeloyl-[acp] methyl ester ⇌ carboxyacetyl-[acyl-carrier protein] + Glutaryl-[acp] methyl ester | intracellular | 2.3.1.179, 2.3.1.41 | LC2W_2259 | -
malonyl-[acyl-carrier protein]-methyl-ester:malonyl-[acyl-carrier protein] C-acyltransferase | CO(2) + holo-[acyl-carrier protein] + 3-Ketoglutaryl-[acp] methyl ester ⇌ carboxyacetyl-[acyl-carrier protein] + Malonyl-[acp] methyl ester | intracellular | 2.3.1.179, 2.3.1.41 | LC2W_2259 | -

Subsystem: Biotin metabolism